Pathway: beta-Lactam resistance - Buchnera aphidicola USDA (Myzus persicae)
KEGG pathway bapu01501
Organism: Buchnera aphidicola USDA (Myzus persicae) (Prokaryotes > Bacteria > Enterobacteria > Buchnera)
Projected from a reference pathway through KEGG orthologs, so not all of it need apply to this organism.
Class: Human Diseases > Drug resistance: antimicrobial

The beta-lactam antibiotics are the most widely used group of antibiotics, which exert their effect by interfering with the structural crosslinking of peptidoglycans in bacterial cell walls. Over the past decades, a rapid increase in the number of beta-lactam-resistant clinical isolates is observed. Bacterial resistance to beta-lactam antibiotics can be achieved by any of the following strategies: producing inactivating enzymes called beta-lactamases, altering the beta-lactam targets of penicillin-binding proteins (PBPs), reducing transport of beta-lactams into the periplasmic space via changes in porins, and using the mechanisms for exclusion of beta-lactams by way of efflux pumps. Resistance may result from intrinsic properties of organisms, through gene mutations, and through plasmid- and transposon-specified genes.

[Interactions and regulation (reference wiring, genes placed by orthology)]
* ompf activates beta-Lactam antibiotics.
* beta-Lactam antibiotics inhibits ftsi.

[Genes]
* ftsi (BUMPUSDA_CDS00372): Ftsi [K03587; EC 3.4.16.4]
* ompf (BUMPUSDA_CDS00237): outer membrane pore protein F [K09476]
